Pathway: Metabolic pathways - Staphylococcus gallinarum (part 6 of 6)
KEGG pathway sgai01100
Organism: Staphylococcus gallinarum (Prokaryotes > Bacteria > Bacilli > Staphylococcus)
Projected from a reference pathway through KEGG orthologs, so not all of it need apply to this organism.
Only part of this genome's gene assignments is listed here.

[Further reactions]
- Reduced FMN <=> Prenylated FMNH2. Dimethylallyl phosphate + Reduced FMN <=> Prenylated FMNH2 + Orthophosphate (R11225, EC 2.5.1.129). Catalysed by flavin prenyltransferase: K3U27_07380.
- Molybdoenzyme molybdenum cofactor <=> Guanylyl molybdenum cofactor. Molybdoenzyme molybdenum cofactor + GTP <=> Guanylyl molybdenum cofactor + Diphosphate (R11581, EC 2.7.7.77). Catalysed by molybdenum cofactor guanylyltransferase: mobA (K3U27_09500).
- 5-Oxoproline <=> L-Glutamate. ATP + 5-Oxoproline + 2 H2O <=> ADP + Orthophosphate + L-Glutamate (R00251, EC 3.5.2.9). Catalysed by 5-oxoprolinase (ATP-hydrolysing) subunit A: pxpA (K3U27_05480).
- Propanoate <=> Propanoyl-CoA. ATP + Propanoate + CoA <=> AMP + Diphosphate + Propanoyl-CoA (R00925, EC 6.2.1.1). Catalysed by acetyl-CoA synthetase: acsA, K3U27_11730.
- Propanoate <=> Propanoyl-CoA. Acetyl-CoA + Propanoate <=> Acetate + Propanoyl-CoA (R00928, EC 2.8.3.1). Catalysed by propionate CoA-transferase: K3U27_11525.
- Propanoate <=> Propanoyl phosphate. ATP + Propanoate <=> ADP + Propanoyl phosphate (R01353, EC 2.7.2.1). Catalysed by acetate kinase: K3U27_06090.
- D-Tagatose 6-phosphate <=> D-Tagatose 1,6-bisphosphate. D-Tagatose 6-phosphate + ATP <=> D-Tagatose 1,6-bisphosphate + ADP (R03236, EC 2.7.1.11). Catalysed by 6-phosphofructokinase 1: pfkA.
- D-Tagatose 6-phosphate <=> D-Tagatose 1,6-bisphosphate. CTP + D-Tagatose 6-phosphate <=> CDP + D-Tagatose 1,6-bisphosphate (R03237, EC 2.7.1.11). Catalysed by 6-phosphofructokinase 1: pfkA.
- D-Tagatose 6-phosphate <=> D-Tagatose 1,6-bisphosphate. UTP + D-Tagatose 6-phosphate <=> UDP + D-Tagatose 1,6-bisphosphate (R03238, EC 2.7.1.11). Catalysed by 6-phosphofructokinase 1: pfkA.
- D-Tagatose 6-phosphate <=> D-Tagatose 1,6-bisphosphate. ITP + D-Tagatose 6-phosphate <=> IDP + D-Tagatose 1,6-bisphosphate (R03239, EC 2.7.1.11). Catalysed by 6-phosphofructokinase 1: pfkA.
- Glycerone <=> Glycerone phosphate. Phosphoenolpyruvate + Glycerone <=> Pyruvate + Glycerone phosphate (R01012, EC 2.7.1.121). Catalysed by phosphoenolpyruvate---glycerone phosphotransferase subunit DhaK: dhaK (K3U27_00950), K3U27_08925; phosphoenolpyruvate---glycerone phosphotransferase subunit DhaL: dhaL (K3U27_00955), dhaL (K3U27_08930); phosphoenolpyruvate---glycerone phosphotransferase subunit DhaM: K3U27_00960.
- 4-Aminobutyraldehyde <=> 4-Aminobutanoate. 4-Aminobutyraldehyde + NADP+ + H2O <=> 4-Aminobutanoate + NADPH + H+ (R01986, EC 1.2.1.3). Catalysed by aldehyde dehydrogenase (NAD+): K3U27_00375, K3U27_11720, K3U27_13100, K3U27_13640.
- 4-Aminobutyraldehyde <=> 4-Aminobutanoate. 4-Aminobutyraldehyde + NAD+ + H2O <=> 4-Aminobutanoate + NADH + H+ (R02549, EC 1.2.1.3). Catalysed by aldehyde dehydrogenase (NAD+): K3U27_00375, K3U27_11720, K3U27_13100, K3U27_13640.
- L-Glutamate 5-semialdehyde <=> L-Glutamate. L-Glutamate 5-semialdehyde + NAD+ + H2O <=> L-Glutamate + NADH + H+ (R00245, EC 1.2.1.88). Catalysed by 1-pyrroline-5-carboxylate dehydrogenase: pruA.
- 3'-Phosphoadenylyl sulfate <=> Adenylyl sulfate. 3'-Phosphoadenylyl sulfate + H2O <=> Adenylyl sulfate + Orthophosphate (R00508, EC 3.1.3.7). Catalysed by bifunctional oligoribonuclease and PAP phosphatase NrnA: K3U27_06045.
- Galactitol <=> Galactitol 1-phosphate. Galactitol + Protein N(pi)-phospho-L-histidine <=> Galactitol 1-phosphate + Protein histidine (R05570, EC 2.7.1.200). Catalysed by galactitol PTS system EIIA component: K3U27_10220; galactitol PTS system EIIB component: K3U27_10225; galactitol PTS system EIIC component: K3U27_10230.
- D-Galactose <=> D-Tagatose (R13545, EC 5.3.1.4). Catalysed by L-arabinose isomerase: araA.
- Raffinose <=> Sucrose. Raffinose + H2O <=> D-Galactose + Sucrose (R01103, EC 3.2.1.22). Catalysed by alpha-galactosidase: K3U27_11775.
- Raffinose <=> Melibiose. Raffinose + H2O <=> Melibiose + D-Fructose (R02410, EC 3.2.1.26). Catalysed by beta-fructofuranosidase: K3U27_12365.
- Melibiose <=> D-Glucose. Melibiose + H2O <=> D-Galactose + D-Glucose (R01101, EC 3.2.1.22). Catalysed by alpha-galactosidase: K3U27_11775.
- Stachyose <=> D-Gal alpha 1->6D-Gal alpha 1->6D-Glucose. Stachyose + H2O <=> D-Gal alpha 1->6D-Gal alpha 1->6D-Glucose + D-Fructose (R03635, EC 3.2.1.26). Catalysed by beta-fructofuranosidase: K3U27_12365.
- D-Gal alpha 1->6D-Gal alpha 1->6D-Glucose <=> D-Galactose. D-Gal alpha 1->6D-Gal alpha 1->6D-Glucose + H2O <=> D-Galactose + Melibiose (R05549, EC 3.2.1.22). Catalysed by alpha-galactosidase: K3U27_11775.
- Raffinose <=> Stachyose. Stachyose + H2O <=> Raffinose + D-Galactose (R03634, EC 3.2.1.22). Catalysed by alpha-galactosidase: K3U27_11775.
- sn-Glycerol 3-phosphate <=> Glycerone phosphate. sn-Glycerol 3-phosphate + NAD+ <=> Glycerone phosphate + NADH + H+ (R00842, EC 1.1.1.94). Catalysed by glycerol-3-phosphate dehydrogenase (NAD(P)+): K3U27_04890.
- sn-Glycerol 3-phosphate <=> Glycerone phosphate. sn-Glycerol 3-phosphate + NADP+ <=> Glycerone phosphate + NADPH + H+ (R00844, EC 1.1.1.94). Catalysed by glycerol-3-phosphate dehydrogenase (NAD(P)+): K3U27_04890.
- sn-Glycerol 3-phosphate <=> Glycerol. ATP + Glycerol <=> ADP + sn-Glycerol 3-phosphate (R00847, EC 2.7.1.30). Catalysed by glycerol kinase: glpK (K3U27_04040).
- sn-Glycerol 3-phosphate <=> Glycerone phosphate. sn-Glycerol 3-phosphate + FAD <=> Glycerone phosphate + FADH2 (R00848, EC 1.1.5.3). Catalysed by glycerol-3-phosphate dehydrogenase: K3U27_04045.
- sn-Glycerol 3-phosphate <=> 1-Acyl-sn-glycerol 3-phosphate. Acyl phosphate + sn-Glycerol 3-phosphate <=> 1-Acyl-sn-glycerol 3-phosphate + Orthophosphate (R12241, EC 2.3.1.275). Catalysed by acyl phosphate:glycerol-3-phosphate acyltransferase: plsY (K3U27_04245).
- 1,2-Diacyl-sn-glycerol <=> Phosphatidate. ATP + 1,2-Diacyl-sn-glycerol <=> ADP + Phosphatidate (R02240, EC 2.7.1.107). Catalysed by diacylglycerol kinase (ATP): K3U27_12640.
- 1,2-Diacyl-sn-glycerol <=> 3-D-Glucosyl-1,2-diacylglycerol. UDP-glucose + 1,2-Diacyl-sn-glycerol <=> UDP + 3-D-Glucosyl-1,2-diacylglycerol (R02689, EC 2.4.1.315). Catalysed by processive 1,2-diacylglycerol beta-glucosyltransferase: K3U27_02690.
- 3-D-Glucosyl-1,2-diacylglycerol <=> Diglucosyldiacylglycerol. 3-D-Glucosyl-1,2-diacylglycerol + UDP-glucose <=> Diglucosyldiacylglycerol + UDP (R04377, EC 2.4.1.315). Catalysed by processive 1,2-diacylglycerol beta-glucosyltransferase: K3U27_02690.
- Diglucosyldiacylglycerol <=> Glycerophosphoglycoglycerolipid. Phosphatidylglycerol + Diglucosyldiacylglycerol <=> 1,2-Diacyl-sn-glycerol + Glycerophosphoglycoglycerolipid (R05081, EC 2.7.8.20). Catalysed by lipoteichoic acid synthase: ltaS (K3U27_01280).
- alpha-Kojibiosyldiacylglycerol <=> Glycerophosphoglycoglycerolipid. Phosphatidylglycerol + alpha-Kojibiosyldiacylglycerol <=> 1,2-Diacyl-sn-glycerol + Glycerophosphoglycoglycerolipid (R10849, EC 2.7.8.20). Catalysed by lipoteichoic acid synthase: ltaS.
- N-Acetyl-D-glucosamine 6-phosphate <=> D-Glucosamine 6-phosphate. N-Acetyl-D-glucosamine 6-phosphate + H2O <=> D-Glucosamine 6-phosphate + Acetate (R02059, EC 3.5.1.25). Catalysed by N-acetylglucosamine-6-phosphate deacetylase: nagA (K3U27_01205).
- N-Acetyl-D-glucosamine 6-phosphate <=> N-Acetyl-D-mannosamine 6-phosphate (R02087, EC 5.1.3.9). Catalysed by N-acylglucosamine-6-phosphate 2-epimerase: K3U27_08225.
- N-Acetyl-D-glucosamine 6-phosphate <=> N-Acetylmuramic acid 6-phosphate. (R)-Lactate + N-Acetyl-D-glucosamine 6-phosphate <=> N-Acetylmuramic acid 6-phosphate + H2O (R08555, EC 4.2.1.126). Catalysed by N-acetylmuramic acid 6-phosphate etherase: murQ (K3U27_09260).
- Lactosylceramide <=> Globotriaosylceramide. H2O + Globotriaosylceramide <=> D-Galactose + Lactosylceramide (R05961, EC 3.2.1.22). Catalysed by alpha-galactosidase: K3U27_11775.
- CDP-diacylglycerol <=> Phosphatidylglycerophosphate. CDP-diacylglycerol + sn-Glycerol 3-phosphate <=> CMP + Phosphatidylglycerophosphate (R01801, EC 2.7.8.5). Catalysed by CDP-diacylglycerol---glycerol-3-phosphate 3-phosphatidyltransferase: pgsA (K3U27_03950).
- Cardiolipin <=> Phosphatidylglycerol. 2 Phosphatidylglycerol <=> Cardiolipin + Glycerol (R07390, EC 2.7.8.-). Catalysed by cardiolipin synthase A/B: cls (K3U27_07410), cls (K3U27_12935).
- D-Glucose 6-phosphate <=> D-Glucose. ATP + D-Glucose <=> ADP + D-Glucose 6-phosphate (R00299, EC 2.7.1.2). Catalysed by glucokinase: K3U27_05210.
- D-Glucose 6-phosphate <=> D-Fructose 6-phosphate (R00771, EC 5.3.1.9). Catalysed by glucose-6-phosphate isomerase: K3U27_02470.
- D-Ornithine <=> 5-Amino-2-oxopentanoic acid. D-Ornithine + 2-Oxo acid <=> 5-Amino-2-oxopentanoic acid + D-Amino acid (R02459, EC 2.6.1.21). Catalysed by D-alanine transaminase: dat.
- Glutathione <=> Cys-Gly. Glutathione + H2O <=> Cys-Gly + L-Glutamate (R00494, EC 3.4.19.13). Catalysed by gamma-glutamyltranspeptidase / glutathione hydrolase: K3U27_08145, ggt (K3U27_09895).
- Glutathione <=> (5-L-Glutamyl)-L-amino acid. Glutathione + L-Amino acid <=> Cys-Gly + (5-L-Glutamyl)-L-amino acid (R01262, EC 2.3.2.2). Catalysed by gamma-glutamyltranspeptidase / glutathione hydrolase: K3U27_08145, ggt.
- R-S-Glutathione <=> R-S-Cysteinylglycine. R-S-Glutathione + H2O <=> R-S-Cysteinylglycine + L-Glutamate (R03916, EC 2.3.2.2). Catalysed by gamma-glutamyltranspeptidase / glutathione hydrolase: K3U27_08145, ggt.
- 4-Hydroxy-2-oxoglutarate <=> Glyoxylate. 4-Hydroxy-2-oxoglutarate <=> Pyruvate + Glyoxylate (R00470, EC 4.1.3.42). Catalysed by 2-dehydro-3-deoxyphosphogluconate aldolase / (4S)-4-hydroxy-2-oxoglutarate aldolase: eda, K3U27_10515.
- L-Asparagine <=> L-Aspartate. L-Asparagine + H2O <=> L-Aspartate + Ammonia (R00485, EC 3.5.1.1). Catalysed by L-asparaginase: K3U27_04910.
- Formamide <=> Ammonia. Formamide + H2O <=> Formate + Ammonia (R00524, EC 3.5.1.49). Catalysed by formamidase: K3U27_11765.
- ITP <=> IMP. ITP + H2O <=> IMP + Diphosphate (R00720, EC 3.6.1.66). Catalysed by XTP/dITP diphosphohydrolase: K3U27_03310.
- ITP <=> IDP. ATP + IDP <=> ADP + ITP (R00722, EC 2.7.4.6). Catalysed by nucleoside-diphosphate kinase: ndk.
- Ethanol <=> Acetaldehyde. Ethanol + NADP+ <=> Acetaldehyde + NADPH + H+ (R00746, EC 1.1.1.2). Catalysed by alcohol dehydrogenase (NADP+): K3U27_00490.
- D-Ribose <=> D-Ribose 5-phosphate. ATP + D-Ribose <=> ADP + D-Ribose 5-phosphate (R01051, EC 2.7.1.15). Catalysed by ribokinase: rbsK (K3U27_13200).
- ADP-ribose <=> D-Ribose 5-phosphate. ADP-ribose + H2O <=> AMP + D-Ribose 5-phosphate (R01054, EC 3.6.1.13, 3.6.1.-). Catalysed by ADP-ribose diphosphatase: K3U27_04985.
- Butanoylphosphate <=> Butanoyl-CoA. Butanoyl-CoA + Orthophosphate <=> CoA + Butanoylphosphate (R01174, EC 2.3.1.19). Catalysed by phosphate butyryltransferase: K3U27_05075.
- O-Acetyl-L-homoserine <=> L-Homocysteine. O-Acetyl-L-homoserine + Hydrogen sulfide <=> L-Homocysteine + Acetate (R01287, EC 2.5.1.49). Catalysed by O-acetylhomoserine (thiol)-lyase: K3U27_07685.
- 2-Oxosuccinamate <=> Oxaloacetate. 2-Oxosuccinamate + H2O <=> Oxaloacetate + Ammonia (R00348, EC 3.5.1.3). Catalysed by omega-amidase: K3U27_10735.
- Acyl-[acyl-carrier protein] <=> trans-2,3-Dehydroacyl-[acyl-carrier protein]. Acyl-[acyl-carrier protein] + NADP+ <=> trans-2,3-Dehydroacyl-[acyl-carrier protein] + NADPH + H+ (R01404, EC 1.3.1.10). Catalysed by enoyl-[acyl-carrier protein] reductase I: fabI.
- Deoxycytidine <=> dCMP. ATP + Deoxycytidine <=> ADP + dCMP (R01666, EC 2.7.1.74). Catalysed by deoxyadenosine/deoxycytidine kinase: K3U27_00510.
- (R)-S-Lactoylglutathione <=> (R)-Lactate. (R)-S-Lactoylglutathione + H2O <=> Glutathione + (R)-Lactate (R01736, EC 3.1.2.6). Catalysed by hydroxyacylglutathione hydrolase: K3U27_05200.
- O-Acetyl-L-homoserine <=> L-Homoserine. Acetyl-CoA + L-Homoserine <=> CoA + O-Acetyl-L-homoserine (R01776, EC 2.3.1.31). Catalysed by homoserine O-acetyltransferase/O-succinyltransferase: K3U27_10825.
- O-Acetyl-L-homoserine <=> L-Homocysteine. O-Acetyl-L-homoserine + Thiosulfate + Thioredoxin + H+ <=> L-Homocysteine + Sulfite + Thioredoxin disulfide + Acetate (R02026). Catalysed by cystathionine gamma-synthase: K3U27_11575; O-acetylhomoserine (thiol)-lyase: K3U27_07685.
- Imidazole-4-acetaldehyde <=> Imidazole-4-acetate. Imidazole-4-acetaldehyde + NAD+ + H2O <=> Imidazole-4-acetate + NADH + H+ (R04065, EC 1.2.1.3). Catalysed by aldehyde dehydrogenase (NAD+): K3U27_00375, K3U27_11720, K3U27_13100, K3U27_13640.
- (S)-Lactaldehyde <=> (S)-Lactate. (S)-Lactaldehyde + NAD+ + H2O <=> (S)-Lactate + NADH + H+ (R01446, EC 1.2.1.22). Catalysed by lactaldehyde dehydrogenase / glycolaldehyde dehydrogenase: aldA.
- Nicotinamide-beta-riboside <=> Nicotinamide. Nicotinamide-beta-riboside + Orthophosphate <=> Nicotinamide + alpha-D-Ribose 1-phosphate (R02294, EC 2.4.2.1). Catalysed by purine-nucleoside phosphorylase: deoD.
- Nicotinamide D-ribonucleotide <=> NAD+. ATP + Nicotinamide D-ribonucleotide <=> Diphosphate + NAD+ (R00137, EC 2.7.7.18). Catalysed by nicotinate-nucleotide adenylyltransferase: nadD.
- Deoxycytidine <=> Deoxyuridine. Deoxycytidine + H2O <=> Deoxyuridine + Ammonia (R02485, EC 3.5.4.5). Catalysed by cytidine deaminase: K3U27_01580, cdd.
- Deoxyuridine <=> dUMP. ATP + Deoxyuridine <=> ADP + dUMP (R02099, EC 2.7.1.21). Catalysed by thymidine kinase: K3U27_13085.
- Deoxyuridine <=> Uracil. Deoxyuridine + Orthophosphate <=> Uracil + 2-Deoxy-D-ribose 1-phosphate (R02484, EC 2.4.2.2, 2.4.2.1). Catalysed by pyrimidine-nucleoside phosphorylase: K3U27_13180; purine-nucleoside phosphorylase: deoD.
- (R)-S-Lactoylglutathione <=> Methylglyoxal. (R)-S-Lactoylglutathione <=> Glutathione + Methylglyoxal (R02530, EC 4.4.1.5). Catalysed by lactoylglutathione lyase: K3U27_11870.
- beta-D-Fructose 6-phosphate <=> alpha-D-Glucose 6-phosphate. alpha-D-Glucose 6-phosphate <=> beta-D-Fructose 6-phosphate (R02740, EC 5.3.1.9). Catalysed by glucose-6-phosphate isomerase: K3U27_02470.
- 2-Deoxy-D-ribose 1-phosphate <=> 2-Deoxy-D-ribose 5-phosphate (R02749, EC 5.4.2.7). Catalysed by phosphopentomutase: deoB.
- 2-Deoxy-D-ribose 5-phosphate <=> D-Glyceraldehyde 3-phosphate. 2-Deoxy-D-ribose 5-phosphate <=> D-Glyceraldehyde 3-phosphate + Acetaldehyde (R01066, EC 4.1.2.4). Catalysed by deoxyribose-phosphate aldolase: deoC (K3U27_13185).
- 2-Deoxy-D-ribose 5-phosphate <=> Deoxyribose. 2-Deoxy-D-ribose 5-phosphate + ADP <=> Deoxyribose + ATP (R02750, EC 2.7.1.15). Catalysed by ribokinase: rbsK.
- 3-Oxoacyl-[acyl-carrier protein] <=> (3R)-3-Hydroxyacyl-[acyl-carrier protein]. (3R)-3-Hydroxyacyl-[acyl-carrier protein] + NADP+ <=> 3-Oxoacyl-[acyl-carrier protein] + NADPH + H+ (R02767, EC 1.1.1.100). Catalysed by 3-oxoacyl-[acyl-carrier protein] reductase: fabG, K3U27_03715, K3U27_03935.
- (3R)-3-Hydroxyacyl-[acyl-carrier protein] <=> trans-2,3-Dehydroacyl-[acyl-carrier protein]. (3R)-3-Hydroxyacyl-[acyl-carrier protein] <=> trans-2,3-Dehydroacyl-[acyl-carrier protein] + H2O (R10208, EC 4.2.1.59). Catalysed by 3-hydroxyacyl-[acyl-carrier-protein] dehydratase: fabZ.
- UDP-N-acetylmuramoyl-L-alanine <=> UDP-N-acetylmuramoyl-L-alanyl-D-glutamate. ATP + UDP-N-acetylmuramoyl-L-alanine + D-Glutamate <=> ADP + Orthophosphate + UDP-N-acetylmuramoyl-L-alanyl-D-glutamate (R02783, EC 6.3.2.9). Catalysed by UDP-N-acetylmuramoylalanine--D-glutamate ligase: murD (K3U27_03415).
- UDP-N-acetylmuramoyl-L-alanyl-gamma-D-glutamyl-L-lysine <=> UDPMurNAc(oyl-L-Ala-D-gamma-Glu-L-Lys-D-Ala-D-Ala). ATP + UDP-N-acetylmuramoyl-L-alanyl-gamma-D-glutamyl-L-lysine + D-Alanyl-D-alanine <=> ADP + Orthophosphate + UDPMurNAc(oyl-L-Ala-D-gamma-Glu-L-Lys-D-Ala-D-Ala) (R04573, EC 6.3.2.10). Catalysed by UDP-N-acetylmuramoyl-tripeptide--D-alanyl-D-alanine ligase: K3U27_12905.
- UDPMurNAc(oyl-L-Ala-D-gamma-Glu-L-Lys-D-Ala-D-Ala) <=> MurAc(oyl-L-Ala-D-gamma-Glu-L-Lys-D-Ala-D-Ala)-diphospho-undecaprenol. UDPMurNAc(oyl-L-Ala-D-gamma-Glu-L-Lys-D-Ala-D-Ala) + di-trans,poly-cis-Undecaprenyl phosphate <=> UMP + MurAc(oyl-L-Ala-D-gamma-Glu-L-Lys-D-Ala-D-Ala)-diphospho-undecaprenol (R05629, EC 2.7.8.13). Catalysed by phospho-N-acetylmuramoyl-pentapeptide-transferase: mraY.
- Undecaprenyl-diphospho-N-acetylmuramoyl-(N-acetylglucosamine)-L-alanyl-D-isoglutaminyl-L-lysyl-D-alanyl-D-alanine <=> Undecaprenyl-diphospho-N-acetylmuramoyl-(N-acetylglucosamine)-L-alanyl-D-isoglutaminyl-L-lysyl-(glycyl)-D-alanyl-D-alanine. Glycyl-tRNA(Gly) + Undecaprenyl-diphospho-N-acetylmuramoyl-(N-acetylglucosamine)-L-alanyl-D-isoglutaminyl-L-lysyl-D-alanyl-D-alanine <=> tRNA(Gly) + Undecaprenyl-diphospho-N-acetylmuramoyl-(N-acetylglucosamine)-L-alanyl-D-isoglutaminyl-L-lysyl-(glycyl)-D-alanyl-D-alanine (R08776, EC 2.3.2.16). Catalysed by peptidoglycan pentaglycine glycine transferase (the first glycine): K3U27_09530.
- XTP <=> Xanthosine 5'-phosphate. XTP + H2O <=> Xanthosine 5'-phosphate + Diphosphate (R02720, EC 3.6.1.66). Catalysed by XTP/dITP diphosphohydrolase: K3U27_03310.
- Pantetheine <=> Pantetheine 4'-phosphate. ATP + Pantetheine <=> ADP + Pantetheine 4'-phosphate (R02971, EC 2.7.1.33). Catalysed by type I pantothenate kinase: coaA; type II pantothenate kinase: coaW.
- 3-Mercaptolactate <=> Mercaptopyruvate. 3-Mercaptolactate + NAD+ <=> Mercaptopyruvate + NADH + H+ (R03104, EC 1.1.1.27). Catalysed by L-lactate dehydrogenase: K3U27_06340.
- UDP-N-acetylmuramoyl-L-alanine <=> UDP-N-acetylmuramate. ATP + UDP-N-acetylmuramate + L-Alanine <=> ADP + Orthophosphate + UDP-N-acetylmuramoyl-L-alanine (R03193, EC 6.3.2.8). Catalysed by UDP-N-acetylmuramate--alanine ligase: murC (K3U27_06230).
- O-Acetyl-L-homoserine <=> L-Cystathionine. O-Acetyl-L-homoserine + L-Cysteine <=> L-Cystathionine + Acetate (R03217, EC 2.5.1.48). Catalysed by cystathionine gamma-synthase: K3U27_11575.
- 4-Trimethylammoniobutanal <=> 4-Trimethylammoniobutanoate. 4-Trimethylammoniobutanal + NAD+ + H2O <=> 4-Trimethylammoniobutanoate + NADH + H+ (R03283, EC 1.2.1.3). Catalysed by aldehyde dehydrogenase (NAD+): K3U27_00375, K3U27_11720, K3U27_13100, K3U27_13640.
- 2',3'-Cyclic AMP <=> 3'-AMP. 2',3'-Cyclic AMP + H2O <=> 3'-AMP (R03537, EC 3.1.4.16). Catalysed by 2',3'-cyclic-nucleotide 2'-phosphodiesterase / 3'-nucleotidase: K3U27_02725; 2',3'-cyclic-nucleotide 2'-phosphodiesterase: K3U27_03975.
- 3'-AMP <=> Adenosine. 3'-AMP + H2O <=> Adenosine + Orthophosphate (R01562, EC 3.1.3.6). Catalysed by 2',3'-cyclic-nucleotide 2'-phosphodiesterase / 3'-nucleotidase: K3U27_02725.
- 2',3'-Cyclic UMP <=> 3'-UMP. 2',3'-Cyclic UMP + H2O <=> 3'-UMP (R03538, EC 3.1.4.16). Catalysed by 2',3'-cyclic-nucleotide 2'-phosphodiesterase / 3'-nucleotidase: K3U27_02725; 2',3'-cyclic-nucleotide 2'-phosphodiesterase: K3U27_03975.
- 3'-UMP <=> Uridine. 3'-UMP + H2O <=> Uridine + Orthophosphate (R01877, EC 3.1.3.6). Catalysed by 2',3'-cyclic-nucleotide 2'-phosphodiesterase / 3'-nucleotidase: K3U27_02725.
- Carbamate <=> Carbamoyl phosphate. ATP + Carbamate <=> ADP + Carbamoyl phosphate (R01395, EC 2.7.2.2, 6.3.5.5). Catalysed by carbamate kinase: arcC; carbamoyl-phosphate synthase large subunit: carB; carbamoyl-phosphate synthase small subunit: K3U27_03505.
- D-Allose 6-phosphate <=> D-Allulose 6-phosphate (R09030, EC 5.3.1.6). Catalysed by ribose 5-phosphate isomerase B: rpiB.
- Glutaminyl-tRNA <=> L-Glutamyl-tRNA(Gln). Glutaminyl-tRNA + L-Glutamate + Orthophosphate + ADP <=> L-Glutamyl-tRNA(Gln) + L-Glutamine + ATP + H2O (R03905, EC 6.3.5.7). Catalysed by aspartyl-tRNA(Asn)/glutamyl-tRNA(Gln) amidotransferase subunit A: gatA (K3U27_12630); aspartyl-tRNA(Asn)/glutamyl-tRNA(Gln) amidotransferase subunit B: gatB (K3U27_12635); aspartyl-tRNA(Asn)/glutamyl-tRNA(Gln) amidotransferase subunit C: gatC (K3U27_12625).
- L-Glutamyl-tRNA(Gln) <=> L-Glutamate. ATP + L-Glutamate + tRNA(Gln) <=> AMP + Diphosphate + L-Glutamyl-tRNA(Gln) (R03651, EC 6.1.1.24). Catalysed by nondiscriminating glutamyl-tRNA synthetase: gltX.
- 2',3'-Cyclic CMP <=> 3'-CMP. 2',3'-Cyclic CMP + H2O <=> 3'-CMP (R03929, EC 3.1.4.16). Catalysed by 2',3'-cyclic-nucleotide 2'-phosphodiesterase / 3'-nucleotidase: K3U27_02725; 2',3'-cyclic-nucleotide 2'-phosphodiesterase: K3U27_03975.
- 3'-CMP <=> Cytidine. 3'-CMP + H2O <=> Cytidine + Orthophosphate (R02370, EC 3.1.3.6). Catalysed by 2',3'-cyclic-nucleotide 2'-phosphodiesterase / 3'-nucleotidase: K3U27_02725.
- alpha-D-Galactosyl-(1->4)-beta-D-galactosyl-(1->4)-beta-D-glucosyl-(1<->1)-ceramide <=> Lactosylceramide. alpha-D-Galactosyl-(1->4)-beta-D-galactosyl-(1->4)-beta-D-glucosyl-(1<->1)-ceramide + H2O <=> D-Galactose + Lactosylceramide (R03618, EC 3.2.1.22). Catalysed by alpha-galactosidase: K3U27_11775.
- 5-Hydroxyindoleacetaldehyde <=> 5-Hydroxyindoleacetate. 5-Hydroxyindoleacetaldehyde + NAD+ + H2O <=> 5-Hydroxyindoleacetate + H+ + NADH (R04903, EC 1.2.1.3). Catalysed by aldehyde dehydrogenase (NAD+): K3U27_00375, K3U27_11720, K3U27_13100, K3U27_13640.
- L-Selenocysteine <=> L-Selenocystathionine. O-Phosphorylhomoserine + L-Selenocysteine <=> L-Selenocystathionine + Orthophosphate (R04944, EC 2.5.1.48). Catalysed by cystathionine gamma-synthase: K3U27_11575.
- L-Selenocystathionine <=> Selenohomocysteine. L-Selenocystathionine + H2O <=> Selenohomocysteine + Ammonia + Pyruvate (R04941, EC 4.4.1.13). Catalysed by cysteine-S-conjugate beta-lyase: K3U27_11570.
- Selenohomocysteine <=> L-Selenomethionine. Selenohomocysteine + 5-Methyltetrahydropteroyltri-L-glutamate <=> L-Selenomethionine + Tetrahydropteroyltri-L-glutamate (R09365, EC 2.1.1.13, 2.1.1.14). Catalysed by 5-methyltetrahydropteroyltriglutamate--homocysteine methyltransferase: metE; methionine synthase / methylenetetrahydrofolate reductase (NADH): K3U27_11565.
- L-Selenomethionine <=> Selenomethionyl-tRNA(Met). ATP + L-Selenomethionine + tRNA(Met) <=> AMP + Diphosphate + Selenomethionyl-tRNA(Met) (R04773, EC 6.1.1.10). Catalysed by methionyl-tRNA synthetase: metG (K3U27_13530).
- L-Selenocysteine <=> L-Selenocystathionine. O-Succinyl-L-homoserine + L-Selenocysteine <=> L-Selenocystathionine + Succinate (R04946, EC 2.5.1.48). Catalysed by cystathionine gamma-synthase: K3U27_11575.
- D-Urobilinogen <=> Bilirubin beta-diglucuronide. Bilirubin beta-diglucuronide + 2 H2O + 3 Reduced acceptor <=> D-Urobilinogen + 2 D-Glucuronate + 3 Acceptor (R04979, EC 3.2.1.31). Catalysed by beta-glucuronidase: uidA.
- 2',3'-Cyclic GMP <=> Guanosine 3'-phosphate. 2',3'-Cyclic GMP + H2O <=> Guanosine 3'-phosphate (R05135, EC 3.1.4.16). Catalysed by 2',3'-cyclic-nucleotide 2'-phosphodiesterase / 3'-nucleotidase: K3U27_02725; 2',3'-cyclic-nucleotide 2'-phosphodiesterase: K3U27_03975.
- Guanosine 3'-phosphate <=> Guanosine. Guanosine 3'-phosphate + H2O <=> Guanosine + Orthophosphate (R02148, EC 3.1.3.6). Catalysed by 2',3'-cyclic-nucleotide 2'-phosphodiesterase / 3'-nucleotidase: K3U27_02725.
- trans-3-Chloroacrylic acid <=> trans-3-Chloroallyl aldehyde. trans-3-Chloroallyl aldehyde + H2O <=> trans-3-Chloroacrylic acid + 2 H+ (R05237, EC 1.2.1.3). Catalysed by aldehyde dehydrogenase (NAD+): K3U27_00375, K3U27_11720, K3U27_13100, K3U27_13640.
- cis-3-Chloroacrylic acid <=> cis-3-Chloroallyl aldehyde. cis-3-Chloroallyl aldehyde + H2O <=> cis-3-Chloroacrylic acid + 2 H+ (R05238, EC 1.2.1.3). Catalysed by aldehyde dehydrogenase (NAD+): K3U27_00375, K3U27_11720, K3U27_13100, K3U27_13640.
- Chloroacetic acid <=> Chloroacetaldehyde. Chloroacetaldehyde + NAD+ + H2O <=> Chloroacetic acid + NADH + H+ (R05286, EC 1.2.1.3). Catalysed by aldehyde dehydrogenase (NAD+): K3U27_00375, K3U27_11720, K3U27_13100, K3U27_13640.
- Chloroacetic acid <=> Glycolate. Chloroacetic acid + H2O <=> Glycolate + Hydrochloric acid (R05287, EC 3.8.1.2). Catalysed by 2-haloacid dehalogenase: K3U27_08200.
- D-Sorbitol <=> Sorbitol 6-phosphate. Protein N(pi)-phospho-L-histidine + D-Sorbitol <=> Protein histidine + Sorbitol 6-phosphate (R05820, EC 2.7.1.198). Catalysed by glucitol/sorbitol PTS system EIIA component: K3U27_11285.
- L-Allothreonine <=> Glycine. L-Allothreonine <=> Glycine + Acetaldehyde (R06171, EC 4.1.2.48). Catalysed by threonine aldolase: K3U27_04335.
- scyllo-Inositol <=> 2,4,6/3,5-Pentahydroxycyclohexanone. scyllo-Inositol + NADP+ <=> 2,4,6/3,5-Pentahydroxycyclohexanone + NADPH + H+ (R09954, EC 1.1.1.-). Catalysed by scyllo-inositol 2-dehydrogenase (NADP+): K3U27_07320.
- (S)-2-Aminobutanoate <=> 2-Oxobutanoate. (S)-2-Aminobutanoate + 2-Oxoglutarate <=> 2-Oxobutanoate + L-Glutamate (R10991, EC 2.6.1.42). Catalysed by branched-chain amino acid aminotransferase: K3U27_00495.
- Acyl-[acyl-carrier protein] <=> Acyl phosphate. Acyl-[acyl-carrier protein] + Orthophosphate <=> Acyl phosphate + Acyl-carrier protein (R12240, EC 2.3.1.274). Catalysed by phosphate acyltransferase: plsX (K3U27_03665).
- Acyl-[acyl-carrier protein] + Malonyl-[acyl-carrier protein] <=> 3-Oxoacyl-[acyl-carrier protein] + CO2 + Acyl-carrier protein (R02768, EC 2.3.1.179). Catalysed by 3-oxoacyl-[acyl-carrier-protein] synthase II: fabF.

[Other genes on the map]
- atpB (K3U27_13035): F0F1 ATP synthase subunit A [K02108]
- K3U27_13025: F-type H+-transporting ATPase subunit b [K02109]
- atpE (K3U27_13030): F0F1 ATP synthase subunit C [K02110]
- atpA (K3U27_13015): F0F1 ATP synthase subunit alpha [K02111; EC 7.1.2.2, 7.2.2.1]
- atpD (K3U27_13005): F0F1 ATP synthase subunit beta [K02112; EC 7.1.2.2, 7.2.2.1]
- K3U27_13020: F-type H+-transporting ATPase subunit delta [K02113]
- K3U27_13000: F-type H+-transporting ATPase subunit epsilon [K02114]
- K3U27_13010: F-type H+-transporting ATPase subunit gamma [K02115]
- nagB (K3U27_00560): glucosamine-6-phosphate deaminase [K02564; EC 3.5.99.6]
- nagB (K3U27_07565): glucosamine-6-phosphate deaminase [K02564; EC 3.5.99.6]
- K3U27_02350: NADH:quinone reductase (non-electrogenic) [K03885; EC 1.6.5.9]
- K3U27_02365: NADH:quinone reductase (non-electrogenic) [K03885; EC 1.6.5.9]
- sgtB (K3U27_12755): monofunctional glycosyltransferase [K04478; EC 2.4.99.28]
- pbp4 (K3U27_00915): serine-type D-Ala-D-Ala carboxypeptidase (penicillin-binding protein 5/6) [K07258; EC 3.4.16.4]
- K3U27_12595: M15 family metallopeptidase [K07260; EC 3.4.17.14]

[Modules complete in this genome]
- Valine/isoleucine biosynthesis, pyruvate => valine / 2-oxobutanoate => isoleucine (M00019)
- Cysteine biosynthesis, serine => cysteine (M00021)
- Shikimate pathway, phosphoenolpyruvate + erythrose-4P => chorismate (M00022)
- Tryptophan biosynthesis, chorismate => tryptophan (M00023)
- Riboflavin biosynthesis, plants and bacteria, GTP => riboflavin/FMN/FAD (M00125)
- C10-C20 isoprenoid biosynthesis, bacteria (M00364)
- De novo purine biosynthesis, PRPP + glutamine => IMP (M00048)
- Adenine ribonucleotide biosynthesis, IMP => ADP,ATP (M00049)
- Guanine ribonucleotide biosynthesis, IMP => GDP,GTP (M00050)
- Pyrimidine ribonucleotide biosynthesis, UMP => UDP/UTP,CDP/CTP (M00052)
- Deoxyribonucleotide biosynthesis, ADP/GDP/CDP/UDP => dATP/dGTP/dCTP/dUTP (M00053)
- beta-Oxidation, acyl-CoA synthesis (M00086)
- C1-unit interconversion, prokaryotes (M00140)
- Formaldehyde assimilation, ribulose monophosphate pathway (M00345)
- Histidine degradation, histidine => N-formiminoglutamate => glutamate (M00045)
- Citrate cycle, first carbon oxidation, oxaloacetate => 2-oxoglutarate (M00010)
- Citrate cycle, second carbon oxidation, 2-oxoglutarate => oxaloacetate (M00011)
- Glycolysis, core module involving three-carbon compounds (M00002)
- Gluconeogenesis, oxaloacetate => fructose-6P (M00003)
- Pentose phosphate pathway (Pentose phosphate cycle) (M00004)
- PRPP biosynthesis, ribose-5P => PRPP (M00005)
- Pentose phosphate pathway, oxidative phase, glucose-6P => ribulose-5P (M00006)
- Glycolysis (Embden-Meyerhof pathway), glucose => pyruvate (M00001)
- Menaquinone biosynthesis, chorismate (+ polyprenyl-PP) => menaquinol (M00116)
- Pantothenate biosynthesis, valine/L-aspartate => pantothenate (M00119)
- Pentose phosphate pathway, non-oxidative phase, fructose-6P => ribose-5P (M00007)
- Citrate cycle (TCA cycle, Krebs cycle) (M00009)
- Methionine biosynthesis, aspartate => homoserine => methionine (M00017)
- Threonine biosynthesis, aspartate => homoserine => threonine (M00018)
- Coenzyme A biosynthesis, pantothenate => CoA (M00120)
- Assimilatory sulfate reduction, sulfate => H2S (M00176)
- UDP-Glc biosynthesis, Glc => UDP-Glc (M00549)
- Betaine biosynthesis, choline => betaine (M00555)
- Glycine cleavage system (M00621)
- Galactose degradation, Leloir pathway, galactose => alpha-D-glucose-1P (M00632)
- Cytochrome aa3-600 menaquinol oxidase (M00416)
- UDP-Gal biosynthesis, Gal => UDP-Gal (M00554)
- Isoleucine biosynthesis, threonine => 2-oxobutanoate => isoleucine (M00570)
- F-type ATPase, prokaryotes and chloroplasts (M00157)
- Phosphate acetyltransferase-acetate kinase pathway, acetyl-CoA => acetate (M00579)
- Pentose phosphate pathway, archaea, fructose-6P => ribose-5P (M00580)
- Leucine biosynthesis, 2-oxoisovalerate => 2-oxoisocaproate (M00432)
- Fatty acid biosynthesis, initiation (M00082)
- Fatty acid biosynthesis, elongation (M00083)
- Pyruvate oxidation, pyruvate => acetyl-CoA (M00307)
- Arginine biosynthesis, ornithine => arginine (M00844)
- Siroheme biosynthesis, glutamyl-tRNA => siroheme (M00846)
- Lipoic acid biosynthesis, animals and bacteria, octanoyl-ACP => dihydrolipoyl-H => dihydrolipoyl-E2 (M00883)
- Pyrimidine deoxyribonucleotide biosynthesis, UDP => dTTP (M00938)
- Proline metabolism (M00972)
- Heme biosynthesis, bacteria, glutamyl-tRNA => coproporphyrin III => heme (M00926)
- UDP-GlcNAc biosynthesis, prokaryotes, Fru-6P => UDP-GlcNAc (M00909)
- Pyridoxal phosphate biosynthesis, R5P + glyceraldehyde-3P + glutamine => pyridoxal-P (M00916)
- Thiamine salvage pathway, HMP/HET => TMP (M00899)
- UDP-MurNAc biosynthesis, Fru-6P => UDP-MurNAc (M00995)
- PreQ1 biosynthesis, GTP => 7-Aminomethyl-7-deazaguanine (M00988)
- Staphyloxanthin biosynthesis, bacteria, farnesyl-PP => staphyloxanthin (M01038)
